Cardiolipin Biosynthesis CL(8:0/20:0/24:0/a-25:0) (SMP0328462)

Organism: Mus musculus
Category: Metabolite Pathway / Metabolic

Summary:
Cardiolipin (CL) is an important component of the inner mitochondrial membrane where it constitutes about 20% of the total lipid composition. It is essential for the optimal function of numerous enzymes that are involved in mitochondrial energy metabolism (Wikipedia). Cardiolipin biosynthesis occurs mainly in the mitochondria, but there also exists an alternative synthesis route for CDP-diacylglycerol that takes place in the endoplasmic reticulum. This second route may supplement this pathway. All membrane-localized enzymes are coloured dark green in the image. First, dihydroxyacetone phosphate (or glycerone phosphate) from glycolysis is used by the cytosolic enzyme glycerol-3-phosphate dehydrogenase [NAD(+)] to synthesize sn-glycerol 3-phosphate. Second, the mitochondrial outer membrane enzyme glycerol-3-phosphate acyltransferase esterifies an acyl-group to the sn-1 position of sn-glycerol 3-phosphate to form 1-acyl-sn-glycerol 3-phosphate (lysophosphatidic acid or LPA). Third, the enzyme 1-acyl-sn-glycerol-3-phosphate acyltransferase converts LPA into phosphatidic acid (PA or 1,2-diacyl-sn-glycerol 3-phosphate) by esterifying an acyl-group to the sn-2 position of the glycerol backbone. PA is then transferred to the inner mitochondrial membrane to continue cardiolipin synthesis. Fourth, magnesium-dependent phosphatidate cytidylyltransferase catalyzes the conversion of PA into CDP-diacylglycerol. Fifth, CDP-diacylglycerol--glycerol-3-phosphate 3-phosphatidyltransferase synthesizes phosphatidylglycerophosphate (PGP). Sixth, phosphatidylglycerophosphatase and protein-tyrosine phosphatase dephosphorylates PGP to form phosphatidylglycerol (PG). Last, cardiolipin synthase catalyzes the synthesis of cardiolipin by transferring a phosphatidyl group from a second CDP-diacylglycerol to PG. It requires a divalent metal cation cofactor.

Reactions among these elements:
1. Dihydroxyacetone phosphate + NADH => Glycerol 3-phosphate + NAD; catalysed by Glycerol-3-phosphate dehydrogenase [NAD(+)], cytoplasmic (Gpd1)
2. Octanoyl-CoA + Glycerol 3-phosphate => Coenzyme A + LysoPA(8:0/0:0); catalysed by Glycerol-3-phosphate acyltransferase (Gpam)

Proteins:
Glycerol-3-phosphate dehydrogenase [NAD(+)], cytoplasmic (Gpd1, P13707); Glycerol-3-phosphate dehydrogenase [NAD(+)], cytoplasmic (Gpd1, Q5DTS5); 1-Acyl-sn-glycerol-3-phosphate acyltransferase epsilon (Agpat5, Q9D1E8); 1-acyl-sn-glycerol-3-phosphate acyltransferase epsilon (Agpat5, Q8CGN6); Phosphatidate cytidylyltransferase 2 (Cds2, Q99L43); Phosphatidate cytidylyltransferase 2 (Cds2, Q6NSU1); CDP-diacylglycerol--glycerol-3-phosphate 3-phosphatidyltransferase, mitochondrial (Pgs1, Q8BHF7); CDP-diacylglycerol--glycerol-3-phosphate 3-phosphatidyltransferase, mitochondrial (Pgs1, Q8R4R7); Phosphatidylglycerophosphatase and protein-tyrosine phosphatase 1 (Ptpmt1, Q66GT5); Phosphatidylglycerophosphatase and protein-tyrosine phosphatase 1 (Ptpmt1, Q9D622); Glycerol-3-phosphate acyltransferase; Cardiolipin synthase

Genes in the diagram:
Gpam, Crls1

Metabolites:
Coenzyme A; Cytidine monophosphate; Cytidine triphosphate; Dihydroxyacetone phosphate; Eicosanoyl-CoA; Glycerol 3-phosphate; Hydrogen Ion; LysoPA(8:0/0:0); NAD; NADH; Octanoyl-CoA; PA(8:0/20:0); PG(16:0/16:0); Phosphate; Pyrophosphate; Water

References:
PMID 3027100, PMID 3755721, PMID 3015943, PMID 1721057, PMID 16682971, PMID 16141072